One subsystem of tarmod4 (hongzhonglu/AlphaGEM), a genome-scale metabolic model of Saccharomyces cerevisiae S288C: 10 reactions and 28 genes.

1. aldehyde dehydrogenase (tryptophol, NAD), EC 1.1.1.-, 1.1.1.1, 1.1.1.284
   H+ + indol-3-ylacetaldehyde + NADH → NAD + tryptophol  (cytosol)
   Genes: P78870 or O94564 or Q9P6I8 or O42909 or O74822 or Q9P7F4 or Q9C0Y6 or O74540 or P36624 or Q10488 or P00332 or O74489
   Evidence: PMID 12702265

2. aldehyde dehydrogenase (tryptophol, NAD), EC 1.1.1.1
   H+ + indol-3-ylacetaldehyde + NADH → NAD + tryptophol  (mitochondrion)
   Genes: Q09669 or P78870 or O94564 or Q9P6I8 or O42909 or O74822 or Q9P7F4 or Q9C0Y6 or O74540 or P36624 or Q10488 or P00332 or O74489
   Evidence: PMID 12499363

3. formaldehyde dehydrogenase, EC 1.1.1.-, 1.1.1.1, 1.1.1.284
   formaldehyde + glutathione + NAD → H+ + NADH + S-formylglutathione  (cytosol)
   Genes: P78870 or Q9P6I8 or O74822 or O42909 or Q9P7F4 or Q9C0Y6 or O74540 or O94564 or P36624 or Q10488 or P00332 or O74489

4. tyrosine transaminase, EC 2.6.1.39, 2.6.1.57
   3-(4-hydroxyphenyl)pyruvate + L-glutamate ⇌ 2-oxoglutarate + L-tyrosine  (cytosol)
   Genes: O94570 or Q9Y7S6 or O14192 or P36605 or Q10089 or O13940 or Q9P7L5 or Q9US34 or O74548 or O13837 or O94492 or O94431 or O94562
   Evidence: PMID 9491082, 9491083

5. tyrosine transaminase, EC 2.6.1.1
   3-(4-hydroxyphenyl)pyruvate + L-glutamate → 2-oxoglutarate + L-tyrosine  (compartment p)
   Genes: O94320 or O42652

6. acid phosphatase / phosphotransferase
   H2O + O(4)-phospho-L-tyrosine → L-tyrosine + phosphate  (cytosol)
   Note: added after the Biolog update (PR #149); rhea:30863;O(4)-phospho-L-tyrosine_P Source

7. 4-Hydroxyphenylpyruvate:oxygen oxidoreductase (hydroxylating,decarboxylating), EC 1.13.11.27
   3-(4-hydroxyphenyl)pyruvate + oxygen → CO2 + homogentisate  (cytosol)
   Note: added after the Biolog update (PR #149); rhea:16189;L-tyrosine_N Source

8. Homogentisate:oxygen 1,2-oxidoreductase (decyclizing), EC 1.13.11.5
   oxygen + homogentisate → H+ + 4-maleylacetoacetate  (cytosol)
   Note: added after the Biolog update (PR #149); rhea:15449;L-tyrosine_N Source

9. 4-Maleylacetoacetate cis-trans-isomerase, EC 5.2.1.2
   4-maleylacetoacetate → 4-fumarylacetoacetate  (cytosol)
   Note: added after the Biolog update (PR #149); rhea:14817;L-tyrosine_N Source

10. 4-fumarylacetoacetate fumarylhydrolase, EC 3.7.1.2
   H2O + 4-fumarylacetoacetate → fumarate + H+ + acetoacetate  (cytosol)
   Note: added after the Biolog update (PR #149); rhea:10244;L-tyrosine_N Source

Genes: P78870, O94564, Q9P6I8, O42909, O74822, Q9P7F4, Q9C0Y6, O74540, P36624, Q10488, P00332, O74489, Q09669, O94570, Q9Y7S6, O14192, P36605, Q10089, O13940, Q9P7L5, Q9US34, O74548, O13837, O94492, O94431, O94562, O94320, O42652

Subsystem: Tyrosine metabolism